# Cardiolipin Biosynthesis CL(a-13:0/a-17:0/i-17:0/18:0) (SMP0418894)

Organism: Mus musculus
Category: Metabolite Pathway / Metabolic

## Summary
Cardiolipin (CL) is an important component of the inner mitochondrial membrane where it constitutes about 20% of the total lipid composition. It is essential for the optimal function of numerous enzymes that are involved in mitochondrial energy metabolism (Wikipedia). Cardiolipin biosynthesis occurs mainly in the mitochondria, but there also exists an alternative synthesis route for CDP-diacylglycerol that takes place in the endoplasmic reticulum. This second route may supplement this pathway. All membrane-localized enzymes are coloured dark green in the image. First, dihydroxyacetone phosphate (or glycerone phosphate) from glycolysis is used by the cytosolic enzyme glycerol-3-phosphate dehydrogenase [NAD(+)] to synthesize sn-glycerol 3-phosphate. Second, the mitochondrial outer membrane enzyme glycerol-3-phosphate acyltransferase esterifies an acyl-group to the sn-1 position of sn-glycerol 3-phosphate to form 1-acyl-sn-glycerol 3-phosphate (lysophosphatidic acid or LPA). Third, the enzyme 1-acyl-sn-glycerol-3-phosphate acyltransferase converts LPA into phosphatidic acid (PA or 1,2-diacyl-sn-glycerol 3-phosphate) by esterifying an acyl-group to the sn-2 position of the glycerol backbone. PA is then transferred to the inner mitochondrial membrane to continue cardiolipin synthesis. Fourth, magnesium-dependent phosphatidate cytidylyltransferase catalyzes the conversion of PA into CDP-diacylglycerol. Fifth, CDP-diacylglycerol--glycerol-3-phosphate 3-phosphatidyltransferase synthesizes phosphatidylglycerophosphate (PGP). Sixth, phosphatidylglycerophosphatase and protein-tyrosine phosphatase dephosphorylates PGP to form phosphatidylglycerol (PG). Last, cardiolipin synthase catalyzes the synthesis of cardiolipin by transferring a phosphatidyl group from a second CDP-diacylglycerol to PG. It requires a divalent metal cation cofactor.

## Reactions among these elements
1. Dihydroxyacetone phosphate + NADH => Glycerol 3-phosphate + NAD; enzyme: Glycerol-3-phosphate dehydrogenase [NAD(+)], cytoplasmic (Gpd1)
2. Anteisotridecanoyl-CoA + Glycerol 3-phosphate => Coenzyme A + LysoPA(a-13:0/0:0); enzyme: Glycerol-3-phosphate acyltransferase
3. LysoPA(a-13:0/0:0) + Anteisoheptadecanoyl-CoA => PA(a-13:0/a-17:0) + Coenzyme A; enzyme: 1-Acyl-sn-glycerol-3-phosphate acyltransferase epsilon
4. Cytidine triphosphate + PA(a-13:0/a-17:0) => Pyrophosphate + CDP-DG(a-13:0/a-17:0); enzyme: Phosphatidate cytidylyltransferase 2
5. CDP-DG(a-13:0/a-17:0) + Glycerol 3-phosphate => PGP(a-13:0/a-17:0) + Cytidine monophosphate; enzyme: CDP-diacylglycerol--glycerol-3-phosphate 3-phosphatidyltransferase, mitochondrial

## Proteins
Glycerol-3-phosphate dehydrogenase [NAD(+)], cytoplasmic (Gpd1, P13707); Glycerol-3-phosphate dehydrogenase [NAD(+)], cytoplasmic (Gpd1, Q5DTS5); 1-Acyl-sn-glycerol-3-phosphate acyltransferase epsilon (Agpat5, Q9D1E8); 1-acyl-sn-glycerol-3-phosphate acyltransferase epsilon (Agpat5, Q8CGN6); Phosphatidate cytidylyltransferase 2 (Cds2, Q99L43); Phosphatidate cytidylyltransferase 2 (Cds2, Q6NSU1); CDP-diacylglycerol--glycerol-3-phosphate 3-phosphatidyltransferase, mitochondrial (Pgs1, Q8BHF7); CDP-diacylglycerol--glycerol-3-phosphate 3-phosphatidyltransferase, mitochondrial (Pgs1, Q8R4R7); Phosphatidylglycerophosphatase and protein-tyrosine phosphatase 1 (Ptpmt1, Q66GT5); Phosphatidylglycerophosphatase and protein-tyrosine phosphatase 1 (Ptpmt1, Q9D622); Glycerol-3-phosphate acyltransferase; Cardiolipin synthase

## Genes in the diagram
Gpam, Crls1

## Metabolites
Anteisoheptadecanoyl-CoA; Anteisotridecanoyl-CoA; CDP-DG(a-13:0/a-17:0); Coenzyme A; Cytidine monophosphate; Cytidine triphosphate; Dihydroxyacetone phosphate; Glycerol 3-phosphate; Hydrogen Ion; LysoPA(a-13:0/0:0); NAD; NADH; PA(a-13:0/a-17:0); PG(16:0/16:0); PGP(a-13:0/a-17:0); Phosphate; Pyrophosphate; Water

## References
PMID 3027100, PMID 3755721, PMID 3015943, PMID 1721057, PMID 16682971, PMID 16141072